One subsystem of SRR9220350.asm1 (Gibbons-Lab/2021_microbiome_course_data), a genome-scale metabolic model of an organism or community that the file does not name: 7 reactions and 7 genes.
The model file names no subsystems; reactions are grouped by the subsystem or pathway that their identifiers have in BiGG, VMH, KEGG or MetaCyc, so a group may be only a fragment of its pathway.

reaction | equation | compartment | EC | gene rule | PMID
Fatty acid  CoA ligase  hexadecanoate | ATP + CoA + Hexadecanoate (n-C16:0) -> AMP + Palmitoyl-CoA (n-C16:0CoA) + Diphosphate | cytosol | 6.2.1.3 | k141_130_30 or k141_190_25 or k141_21_15 or k141_46_89 or k141_51_87 or k141_88_158 | -
Fatty acid  CoA ligase  hexadecenoate | ATP + CoA + Hexadecenoate (n-C16:1) -> AMP + Hexadecenoyl-CoA (n-C16:1CoA) + Diphosphate | cytosol | - | k141_130_30 or k141_190_25 or k141_21_15 or k141_51_87 or k141_88_158 | -
Fatty acid  CoA ligase  octadecanoate | ATP + CoA + Octadecanoate (n-C18:0) -> AMP + Diphosphate + Stearoyl-CoA (n-C18:0CoA) | cytosol | 6.2.1.3 | k141_190_25 or k141_21_15 or k141_51_87 or k141_88_158 | -
Fatty acid  CoA ligase  octadecenoate | ATP + CoA + Octadecenoate (n-C18:1) -> AMP + Octadecenoyl-CoA (n-C18:1CoA) + Diphosphate | cytosol | - | k141_130_30 or k141_190_25 or k141_21_15 or k141_44_78 or k141_46_89 or k141_51_87 or k141_88_158 | -
Fatty-acid--CoA ligase | ATP + CoA + Vaccenic acid -> AMP + Diphosphate + Vaccenyl coenzyme A | cytosol | - | k141_88_158 | -
Linoleic acid:CoA ligase (AMP-forming) | ATP + CoA + Linoleic acid (all cis C18:2) n-6 -> AMP + Linoleic coenzyme A + Diphosphate | cytosol | 6.2.1.3 | k141_190_25 or k141_21_15 or k141_51_87 or k141_88_158 | -
Fatty-acid--CoA ligase (octanoate) | ATP + CoA + Octanoate (n-C8:0) -> AMP + Octanoyl-CoA (n-C8:0CoA) + Diphosphate | cytosol | 6.2.1.3 | k141_190_25 or k141_21_15 or k141_46_89 or k141_51_87 or k141_88_158 | -

Subsystem: Fatty acid activation